One subsystem of AGORA2 Streptococcus mutans 3SN1, a genome-scale metabolic model of Streptococcus mutans 3SN1, version 2.01: 4 reactions and 8 genes.

1. CDP-3,6-dideoxy-D-glucose 2-epimerase
   CDP-3,6-dideoxy-D-glucose <-> CDP-3,6-dideoxy-D-mannose  (cytosol)
   Genes: wecB [WP_002263104.1] or SMU26_RS00140

2. Glucose-1-Phosphate Thymidylyltransferase, EC 2.7.7.24
   dTTP + D-Glucose 1-phosphate + proton -> dTDP-glucose(2-) + Diphosphate  (cytosol)
   Genes: rfbA [WP_002263084.1] or SMU26_RS00235

3. DTDPglucose 4, 6-Dehydratase, EC 4.2.1.46
   dTDP-glucose(2-) -> dTDP-4-dehydro-6-deoxy-alpha-D-glucose(2-) + Water  (cytosol)
   Genes: SMU26_RS00225 or WP_002272807.1

4. ATP:D-ribose-5-phosphate 1-phosphotransferase
   ATP + alpha-D-Ribose 5-phosphate <-> ADP + proton + D-Ribose 1,5-bisphosphate  (cytosol)
   Genes: I6L88_RS03990 [WP_002264272.1] or SMU26_RS07225

Genes: wecB, SMU26_RS00140, rfbA, SMU26_RS00235, I6L88_RS03990, SMU26_RS07225, SMU26_RS00225, WP_002272807.1

Subsystem: Nucleotide sugar metabolism